Vitamin B2 metabolism in Oscillibacter nov ERR1022355
Subsystem of AGORA2 Oscillibacter nov ERR1022355, a genome-scale metabolic model of Oscillibacter nov ERR1022355, version 2.01. It holds 4 reactions and 3 genes.
Reactions are grouped by the subsystem they have in other AGORA2 strains.

- ATP + GTP → AMP + Guanosine 3-diphosphate 5-triphosphate + H+ in the cytoplasm. GTP diphosphokinase (EC 2.7.6.5), encoded by ERR1022355.contigs.RAST.CDS.402.
- H2O + NMN → phosphate + N-Ribosylnicotinamide in the cytoplasm. 5-Nucleotidase (dTMP) (EC 3.1.3.35, 3.1.3.5, 3.1.3.89), encoded by ERR1022355.contigs.RAST.CDS.824.
- ATP + Riboflavin → ADP + FMN + H+ in the cytoplasm. Riboflavin Kinase (EC 2.7.1.26), encoded by ERR1022355.contigs.RAST.CDS.561 and ERR1022355.contigs.RAST.CDS.561.
- ATP + FMN + H+ → FAD + Diphosphate in the cytoplasm. FMN Adenylyltransferase (EC 2.7.7.2), encoded by ERR1022355.contigs.RAST.CDS.561 and ERR1022355.contigs.RAST.CDS.561.